One subsystem of AGORA2 Escherichia coli DEC13A, a genome-scale metabolic model of Escherichia coli DEC13A, version 2.01: 11 reactions and 23 genes.

1. Alanyl Aminopeptidase (Cys-Gly), EC 3.4.11.1, 3.4.11.2, 3.4.11.23, 3.4.13.-, 3.4.13.18
   L-cysteinylglycine + Water => L-cysteine + Glycine  (cytosol)
   Genes: (WP_001018194.1 or BE02_RS19740) or BE02_RS21115 or BE02_RS09550 or BE02_RS16270 or BE02_RS19340 or BE02_RS16785 or (BE02_RS08910 or WP_000133591.1) or (BE02_RS16785 or BE02_RS20930)

2. Gamma-Glutamylcysteine Synthetase, EC 6.3.2.2
   ATP + L-cysteine + L-glutamate => ADP + gamma-L-Glutamyl-L-cysteine + proton + hydrogenphosphate  (cytosol)
   Genes: WP_000611804.1 or BE02_RS08065 or WP_001130618.1

3. Glutathione Synthetase, EC 6.3.2.3
   ATP + gamma-L-Glutamyl-L-cysteine + Glycine => ADP + Reduced glutathione + proton + hydrogenphosphate  (cytosol)
   Genes: BE02_RS06790

4. Glutathione: 15-HPETE oxidoreductase
   15(S)-HPETE(1-) + 2 Reduced glutathione <=> Oxidized glutathione + Water + (15S)-15-Hydroxy-5,8,11-cis-13-trans-eicosatetraenoate  (cytosol)
   Genes: WP_001154183.1 or BE02_RS13100

5. glutathione disulfide reductase, EC 1.8.1.7
   2 Reduced glutathione + Nicotinamide adenine dinucleotide phosphate <=> Oxidized glutathione + proton + Nicotinamide adenine dinucleotide phosphate - reduced  (cytosol)
   Genes: WP_000160808.1 or BE02_RS03960

6. Glutathione Peroxidase, EC 1.11.1.9
   2 Reduced glutathione + Hydrogen peroxide => Oxidized glutathione + 2 Water  (cytosol)
   Genes: (WP_001154183.1 or BE02_RS13100) or (WP_001154183.1 or BE02_RS13100)

7. 5-Oxoproline Amidohydrolase (ATP-Hydrolysing) (Ir), EC 3.5.2.9
   5-oxoprolinate + ATP + 2 Water => ADP + L-glutamate + proton + hydrogenphosphate  (cytosol)
   Genes: WP_000105559.1 or BE02_RS06835

8. (5-Glutamyl)-peptide:amino-acid 5-glutamyltransferase, EC 2.3.2.2
   L-3-Cyanoalanine + L-glutamate + proton <=> gamma-Glutamyl-beta-cyanoalanine + Water  (cytosol)
   Genes: BE02_RS04215 or WP_000595084.1

9. (5-Glutamyl)-peptide:amino-acid 5-glutamyltransferase, EC 2.3.2.2
   L-3-Cyanoalanine + L-glutamate + 2 proton => gamma-Glutamyl-3-aminopropiononitrile + Carbon dioxide + Water  (cytosol)
   Genes: BE02_RS04215 or WP_000595084.1

10. Gamma-glutamyltransferase, EC 2.3.2.2
   L-cysteinylglycine + L-glutamate => Reduced glutathione + Water  (cytosol)
   Genes: WP_000595084.1 or BE02_RS04215

11. trypanothione:hydroperoxide oxidoreductase
   N1,N8-Bis(glutathionyl)spermidine + Hydroperoxide <=> Water + ROH + Trypanothione disulfide  (cytosol)
   Genes: WP_001068682.1

Subsystem: Glutathione metabolism